# De Novo Triacylglycerol Biosynthesis TG(18:0/18:3(6Z,9Z,12Z)/20:4(8Z,11Z,14Z,17Z)) (SMP0065896, PW066906)

Organism: Mus musculus
Category: Metabolic

## Reactions and transport
1. NADH + Dihydroxyacetone phosphate + Hydrogen Ion => NAD + Glycerol 3-phosphate; catalysed by Glycerol-3-phosphate dehydrogenase [NAD(+)], cytoplasmic (Gpd1)
2. Stearoyl-CoA + Glycerol 3-phosphate => Coenzyme A + LPA(18:0/0:0); catalysed by Glycerol-3-phosphate acyltransferase 1, mitochondrial (Gpam)
3. Transport: LPA(18:0/0:0) [Mitochondrial Outer Membrane] => LPA(18:0/0:0) [Endoplasmic Reticulum Membrane]
4. LPA(18:0/0:0) + gamma-Linolenoyl-CoA => Coenzyme A + PA(18:0/18:3(6Z,9Z,12Z)); catalysed by 1-acyl-sn-glycerol-3-phosphate acyltransferase beta (Agpat2)
5. PA(18:0/18:3(6Z,9Z,12Z)) + Water => DG(18:0/18:3(6Z,9Z,12Z)/0:0) + Phosphate; catalysed by Phosphatidate phosphatase LPIN1 (Lpin1)
6. DG(18:0/18:3(6Z,9Z,12Z)/0:0) + Eicosatetraenoyl-CoA => Coenzyme A + TG(18:0/18:3(6Z,9Z,12Z)/20:4(8Z,11Z,14Z,17Z)); catalysed by Diacylglycerol O-acyltransferase 1 (Dgat1)

## Linked pathways
Glycolysis via Dihydroxyacetone phosphate

## Proteins
Diacylglycerol O-acyltransferase 1 (Dgat1, Q9Z2A7); Glycerol-3-phosphate acyltransferase 1, mitochondrial (Gpam, Q61586); Phosphatidate phosphatase LPIN1 (Lpin1, Q91ZP3); 1-acyl-sn-glycerol-3-phosphate acyltransferase beta (Agpat2, Q8K3K7); Glycerol-3-phosphate dehydrogenase [NAD(+)], cytoplasmic (Gpd1, P13707)

## Metabolites
Coenzyme A; DG(18:0/18:3(6Z,9Z,12Z)/0:0); Dihydroxyacetone phosphate; Eicosatetraenoyl-CoA; Glycerol 3-phosphate; Hydrogen Ion; LPA(18:0/0:0); NAD; NADH; PA(18:0/18:3(6Z,9Z,12Z)); Phosphate; Stearoyl-CoA; TG(18:0/18:3(6Z,9Z,12Z)/20:4(8Z,11Z,14Z,17Z)); Water; gamma-Linolenoyl-CoA

## Description
A triglyceride (TG, triacylglycerol, TAG, or triacylglyceride) is an ester derived from glycerol and three fatty acids. Triglycerides are the main constituents of body fat in humans and other animals, as well as vegetable fat. They are also present in the blood to enable the bidirectional transference of adipose fat and blood glucose from the liver, and are a major component of human skin oils (Wikipedia). De novo biosynthesis of triglycerides is also known as the phosphatidic acid pathway, and it is mainly associated with the liver and adipose tissue. All membrane-localized enzymes are coloured dark green in the image. First, dihydroxyacetone phosphate (or glycerone phosphate) from glycolysis is used by the cytosolic enzyme glycerol-3-phosphate dehydrogenase [NAD(+)] to synthesize sn-glycerol 3-phosphate. Second, the mitochondrial outer membrane enzyme glycerol-3-phosphate acyltransferase esterifies an acyl-group to the sn-1 position of sn-glycerol 3-phosphate to form 1-acyl-sn-glycerol 3-phosphate (lysophosphatidic acid or LPA). The next three steps are localized to the endoplasmic reticulum membrane. The enzyme 1-acyl-sn-glycerol-3-phosphate acyltransferase converts LPA into phosphatidic acid (1,2-diacyl-sn-glycerol 3-phosphate) by esterifying an acyl-group to the sn-2 position of the glycerol backbone. Next, magnesium-dependent phosphatidate phosphatase catalyzes the conversion of phosphatidic acid into diacylglycerol. Last, the enzyme diacylglycerol O-acyltransferase synthesizes triacylglycerol from diacylglycerol and a fatty acyl-CoA.